modelKMX_HSA (edkerk/pcSecYeastSpecies): Transport (part 12 of 101)
Organism: an organism or community that the file does not name
21474 reactions and 269 genes.
The model file names no subsystems; reactions are grouped by the subsystem or pathway that their identifiers have in BiGG, VMH, KEGG or MetaCyc, so a group may be only a fragment of its pathway.

- 2 H2O[endoplasmic reticulum] + KLMA_50637_GPI_G6_G3M9 [endoplasmic reticulum] → 2 D-glucose[endoplasmic reticulum] + KLMA_50637_GPI_G6_G2M9 [endoplasmic reticulum]. KLMA_50637_GPI_G6_ERNG_FLI_NG_Cwh41p_complex ER Glycan trimming I, no gene assigned.
- 2 H2O[endoplasmic reticulum] + KLMA_50637_GPI_G6_G2M9 [endoplasmic reticulum] → 2 D-glucose[endoplasmic reticulum] + KLMA_50637_GPI_G6_G1M9 [endoplasmic reticulum]. KLMA_50637_GPI_G6_ERNG_FLII_NG_Rot2p_complex ER Glycan trimming II, no gene assigned.
- 2 H2O[endoplasmic reticulum] + KLMA_50637_GPI_G6_G1M9 [endoplasmic reticulum] → 2 D-glucose[endoplasmic reticulum] + KLMA_50637_GPI_G6_M9 [endoplasmic reticulum]. KLMA_50637_GPI_G6_ERNG_FLIII_NG_Rot2p_complex ER Glycan trimming III, no gene assigned.
- 2 H2O[endoplasmic reticulum] + KLMA_50637_GPI_G6_M9 [endoplasmic reticulum] → 2 D-mannose [endoplasmic reticulum] + KLMA_50637_GPI_G6_M8 [endoplasmic reticulum]. KLMA_50637_GPI_G6_ERNG_FLIV_NG_Mns1p_complex ER demanosylation I, no gene assigned.
- H2O[endoplasmic reticulum] + GTP [endoplasmic reticulum] + KLMA_50637_GPI_G6_M8 [endoplasmic reticulum] → H+[endoplasmic reticulum] + GDP [endoplasmic reticulum] + phosphate [endoplasmic reticulum] + KLMA_50637_GPI_G6_M8_GPI_G1_COP [endoplasmic reticulum]. KLMA_50637_GPI_G6_M8_COPII_GPI_ERGL1C_sec_Sec12p_Sar1p_Sec23p_Sec24p_Emp24p_Erp1p_Erp2p_Erv25p_Bos1p_Bet1p_complex Pre budding complex forming for GPI-anchored proteins, no gene assigned.
- KLMA_50637_GPI_G6_M8_GPI_G1_COP [endoplasmic reticulum] → KLMA 50637 GPI G6 M8 GPI G2 COP [cytoplasm]. KLMA_50637_GPI_G6_M8_COPII_GPI_ERGLB_Sec13p_Sec31p_Sec16p_Sed4p_Sec5p_Sec17p COPII formation, no gene assigned.
- H2O [cytoplasm] + GTP [cytoplasm] + KLMA 50637 GPI G6 M8 GPI G2 COP [cytoplasm] → H+ [cytoplasm] + phosphate [cytoplasm] + GDP [cytoplasm] + KLMA 50637 GPI G6 M8[Golgi] [Golgi]. KLMA_50637_GPI_G6_M8_COPII_GPI_ERGLB_Ypt1p_Uso1p_bug1p_Bet3p_Bet5p_Trs20p_Trs23p_Trs31p_Trs33p COPII fusion, no gene assigned.
- 14 H2O[endoplasmic reticulum] + 14 ATP [endoplasmic reticulum] + KLMA_50637_GPI_G6_M9 [endoplasmic reticulum] → 14 H+[endoplasmic reticulum] + 14 phosphate [endoplasmic reticulum] + 14 ADP [endoplasmic reticulum] + KLMA_50637_GPI_G6_M9_misf [endoplasmic reticulum]. KLMA 50637 GPI G6 M9 ERAD misfold sec Kar2p complex, no gene assigned.
- 130 H2O[endoplasmic reticulum] + 130 ATP [endoplasmic reticulum] + KLMA_30107_GPI_G6_OG_M1_M9_misf2 [endoplasmic reticulum] → 130 H+[endoplasmic reticulum] + 130 phosphate [endoplasmic reticulum] + 130 ADP [endoplasmic reticulum] + KLMA_30107_GPI_G6_OG_M1_M9_misfolding_acc [endoplasmic reticulum]. KLMA 30107 GPI G6 OG M1 M9 cycle accumulation sec acc kar2p complex, no gene assigned.
- H2O[endoplasmic reticulum] + KLMA_30124_GPI_G2 [endoplasmic reticulum] → oleate [endoplasmic reticulum] + KLMA_30124_GPI_G3 [endoplasmic reticulum]. KLMA_30124_GPI_removal of the unsaturated acyl chain at the sn-2 position of diacylglycerol to form lyso-GPI_Per1p, no gene assigned.
- hexacosanoyl-CoA [endoplasmic reticulum] + KLMA_30124_GPI_G3 [endoplasmic reticulum] → H+[endoplasmic reticulum] + coenzyme A[endoplasmic reticulum] + KLMA_30124_GPI_G4 [endoplasmic reticulum]. KLMA_30124_GPI_C26 saturated acyl chain is transferred to the sn-2 position_Gup1p, no gene assigned.
- ceramide-3(C26) [endoplasmic reticulum] + KLMA_30124_GPI_G4 [endoplasmic reticulum] → 1,2-diacyl-sn-glycerol[endoplasmic reticulum] + KLMA_30124_GPI_G5 [endoplasmic reticulum]. KLMA_30124_GPI_the lipid moiety is further changed to ceramide consisting of PHS with a hydroxy-C26 fatty acid_Cwh43p_Gpi7p_Mcd4p_complex, no gene assigned.
- H2O[endoplasmic reticulum] + KLMA_30124_GPI_G5 [endoplasmic reticulum] → O-phosphoethanolamine [endoplasmic reticulum] + KLMA_30124_GPI_G6 [endoplasmic reticulum]. KLMA_30124_GPI_removes a PEtN on the second mannose_Ted1p, no gene assigned.
- H2O[endoplasmic reticulum] + KLMA_30124_GPI_G6_misf_G3 [endoplasmic reticulum] → 6-O-2-O-alpha-D-mannosyl-(1-2)-{alpha-D-mannosyl-2-O-((2-aminoethyl)phosphoryl)-(1-2)-alpha-D-mannosyl-(1-6)-2-O-((2-aminoethyl)phosphoryl)-alpha-D-mannosyl-(1-4)-alpha-D-glucosaminyl}-O-inositol-P-ceramide C (C26) [endoplasmic reticulum] + KLMA_30124_GPI_G6_misf_G4 [endoplasmic reticulum]. KLMA 30124 GPI G6 GPImisfoldII, no gene assigned.
- 6-O-2-O-alpha-D-mannosyl-(1-2)-{alpha-D-mannosyl-2-O-((2-aminoethyl)phosphoryl)-(1-2)-alpha-D-mannosyl-(1-6)-2-O-((2-aminoethyl)phosphoryl)-alpha-D-mannosyl-(1-4)-alpha-D-glucosaminyl}-O-inositol-P-ceramide C (C26) [endoplasmic reticulum] + KLMA_60037 [endoplasmic reticulum] → H2O[endoplasmic reticulum] + KLMA_60037_GPI_G6 [endoplasmic reticulum]. KLMA_60037_GPI_GPI transfer using sugar and lipid dispatched from misfolded GPI protein_GPIR_complex, no gene assigned.
- 7 Glucose(3)Mannose(9)GlucoseNAc(2)-PP-dolichol [endoplasmic reticulum] + KLMA_60037_GPI_G6 [endoplasmic reticulum] → 7 dolichyl phosphate[endoplasmic reticulum] + KLMA_60037_GPI_G6_G3M9 [endoplasmic reticulum]. KLMA_60037_GPI_G6_ERNG_NG_OSTC_complex ER N-glycosylation, no gene assigned.
- 7 H2O[endoplasmic reticulum] + KLMA_60037_GPI_G6_G3M9 [endoplasmic reticulum] → 7 D-glucose[endoplasmic reticulum] + KLMA_60037_GPI_G6_G2M9 [endoplasmic reticulum]. KLMA_60037_GPI_G6_ERNG_FLI_NG_Cwh41p_complex ER Glycan trimming I, no gene assigned.
- 7 H2O[endoplasmic reticulum] + KLMA_60037_GPI_G6_G2M9 [endoplasmic reticulum] → 7 D-glucose[endoplasmic reticulum] + KLMA_60037_GPI_G6_G1M9 [endoplasmic reticulum]. KLMA_60037_GPI_G6_ERNG_FLII_NG_Rot2p_complex ER Glycan trimming II, no gene assigned.
- 7 H2O[endoplasmic reticulum] + KLMA_60037_GPI_G6_G1M9 [endoplasmic reticulum] → 7 D-glucose[endoplasmic reticulum] + KLMA_60037_GPI_G6_M9 [endoplasmic reticulum]. KLMA_60037_GPI_G6_ERNG_FLIII_NG_Rot2p_complex ER Glycan trimming III, no gene assigned.
- 7 H2O[endoplasmic reticulum] + KLMA_60037_GPI_G6_M9 [endoplasmic reticulum] → 7 D-mannose [endoplasmic reticulum] + KLMA_60037_GPI_G6_M8 [endoplasmic reticulum]. KLMA_60037_GPI_G6_ERNG_FLIV_NG_Mns1p_complex ER demanosylation I, no gene assigned.
- H2O[endoplasmic reticulum] + GTP [endoplasmic reticulum] + KLMA_60037_GPI_G6_M8 [endoplasmic reticulum] → H+[endoplasmic reticulum] + GDP [endoplasmic reticulum] + phosphate [endoplasmic reticulum] + KLMA_60037_GPI_G6_M8_GPI_G1_COP [endoplasmic reticulum]. KLMA_60037_GPI_G6_M8_COPII_GPI_ERGL1C_sec_Sec12p_Sar1p_Sec23p_Sec24p_Emp24p_Erp1p_Erp2p_Erv25p_Bos1p_Bet1p_complex Pre budding complex forming for GPI-anchored proteins, no gene assigned.
- KLMA_60037_GPI_G6_M8_GPI_G1_COP [endoplasmic reticulum] → KLMA 60037 GPI G6 M8 GPI G2 COP [cytoplasm]. KLMA_60037_GPI_G6_M8_COPII_GPI_ERGLB_Sec13p_Sec31p_Sec16p_Sed4p_Sec5p_Sec17p COPII formation, no gene assigned.
- H2O [cytoplasm] + GTP [cytoplasm] + KLMA 60037 GPI G6 M8 GPI G2 COP [cytoplasm] → H+ [cytoplasm] + phosphate [cytoplasm] + GDP [cytoplasm] + KLMA 60037 GPI G6 M8[Golgi] [Golgi]. KLMA_60037_GPI_G6_M8_COPII_GPI_ERGLB_Ypt1p_Uso1p_bug1p_Bet3p_Bet5p_Trs20p_Trs23p_Trs31p_Trs33p COPII fusion, no gene assigned.
- 56 H2O[endoplasmic reticulum] + 56 ATP [endoplasmic reticulum] + KLMA_60037_GPI_G6_M9 [endoplasmic reticulum] → 56 H+[endoplasmic reticulum] + 56 phosphate [endoplasmic reticulum] + 56 ADP [endoplasmic reticulum] + KLMA_60037_GPI_G6_M9_misf [endoplasmic reticulum]. KLMA 60037 GPI G6 M9 ERAD misfold sec Kar2p complex, no gene assigned.
- 50 H2O[endoplasmic reticulum] + 50 ATP [endoplasmic reticulum] + KLMA_30124_GPI_G6_misf2 [endoplasmic reticulum] → 50 H+[endoplasmic reticulum] + 50 phosphate [endoplasmic reticulum] + 50 ADP [endoplasmic reticulum] + KLMA_30124_GPI_G6_misfolding_acc [endoplasmic reticulum]. KLMA 30124 GPI G6 cycle accumulation sec acc kar2p complex, no gene assigned.
- 3 H2O[endoplasmic reticulum] + KLMA_30152_G3M9 [endoplasmic reticulum] → 3 D-glucose[endoplasmic reticulum] + KLMA_30152_G2M9 [endoplasmic reticulum]. KLMA_30152_ERNG_FLI_NG_Cwh41p_complex ER Glycan trimming I, no gene assigned.
- 3 H2O[endoplasmic reticulum] + KLMA_30152_G2M9 [endoplasmic reticulum] → 3 D-glucose[endoplasmic reticulum] + KLMA_30152_G1M9 [endoplasmic reticulum]. KLMA_30152_ERNG_FLII_NG_Rot2p_complex ER Glycan trimming II, no gene assigned.
- 3 H2O[endoplasmic reticulum] + KLMA_30152_G1M9 [endoplasmic reticulum] → 3 D-glucose[endoplasmic reticulum] + KLMA_30152_M9 [endoplasmic reticulum]. KLMA_30152_ERNG_FLIII_NG_Rot2p_complex ER Glycan trimming III, no gene assigned.
- 3 H2O[endoplasmic reticulum] + KLMA_30152_M9 [endoplasmic reticulum] → 3 D-mannose [endoplasmic reticulum] + KLMA_30152_M8 [endoplasmic reticulum]. KLMA_30152_ERNG_FLIV_NG_Mns1p_complex ER demanosylation I, no gene assigned.
- H2O[endoplasmic reticulum] + GTP [endoplasmic reticulum] + KLMA_30152_M8 [endoplasmic reticulum] → H+[endoplasmic reticulum] + GDP [endoplasmic reticulum] + phosphate [endoplasmic reticulum] + KLMA_30152_M8_COP_coated [endoplasmic reticulum]. KLMA_30152_M8_s_COPII_normal_ERGL1A_sec_Sec12p_Sar1p_Sec23p_Sec24p_Erv29p_Bet1p_Bos1p_complex Pre budding complex forming for soluble proteins, no gene assigned.
- KLMA_30152_M8_COP_coated [endoplasmic reticulum] → KLMA 30152 M8 COP coated [cytoplasm]. KLMA_30152_M8_COPII_common_ERGLA_Sec12p_Sar1p_Sec23p_Sec24p_Erv29p COPII formation, no gene assigned.
- H2O [cytoplasm] + GTP [cytoplasm] + KLMA 30152 M8 COP coated [cytoplasm] → H+ [cytoplasm] + phosphate [cytoplasm] + GDP [cytoplasm] + KLMA 30152 M8[Golgi] [Golgi]. KLMA_30152_M8_COPII_common_ERGLA_Ypt1p_Uso1p_bug1p_Bet3p_Bet5p_Trs20p_Trs23p_Trs31p_Trs33p COPII fusion, no gene assigned.
- 17 H2O[endoplasmic reticulum] + 17 ATP [endoplasmic reticulum] + KLMA_30152_M9 [endoplasmic reticulum] → 17 H+[endoplasmic reticulum] + 17 phosphate [endoplasmic reticulum] + 17 ADP [endoplasmic reticulum] + KLMA_30152_M9_misf [endoplasmic reticulum]. KLMA 30152 M9 ERAD misfold sec Kar2p complex, no gene assigned.
- 3 H2O[endoplasmic reticulum] + KLMA_30152_M9_misf_G1 [endoplasmic reticulum] → 3 D-mannose [endoplasmic reticulum] + KLMA_30152_M9_misf_G2 [endoplasmic reticulum]. KLMA_30152_M9_ER demanosylation_s_ERAD3A_sec_Mns1p_complex, no gene assigned.
- 3 H2O[endoplasmic reticulum] + KLMA_30152_M9_misf_G2 [endoplasmic reticulum] → 3 D-mannose [endoplasmic reticulum] + KLMA_30152_M9_misf_G3 [endoplasmic reticulum]. KLMA_30152_M9_ERNG_FL_NG_Htm1p_Pdi1P complex ER demanosylation, no gene assigned.
- 170 H2O[endoplasmic reticulum] + 170 ATP [endoplasmic reticulum] + KLMA_30152_M9_misf2 [endoplasmic reticulum] → 170 H+[endoplasmic reticulum] + 170 phosphate [endoplasmic reticulum] + 170 ADP [endoplasmic reticulum] + KLMA_30152_M9_misfolding_acc [endoplasmic reticulum]. KLMA 30152 M9 cycle accumulation sec acc kar2p complex, no gene assigned.
- 14 H2O[endoplasmic reticulum] + 14 ATP [endoplasmic reticulum] + KLMA_30155 [endoplasmic reticulum] → 14 H+[endoplasmic reticulum] + 14 phosphate [endoplasmic reticulum] + 14 ADP [endoplasmic reticulum] + KLMA_30155_misf [endoplasmic reticulum]. KLMA 30155 ERAD misfold sec Kar2p complex, no gene assigned.
- 140 H2O[endoplasmic reticulum] + 140 ATP [endoplasmic reticulum] + KLMA_30155_misf2 [endoplasmic reticulum] → 140 H+[endoplasmic reticulum] + 140 phosphate [endoplasmic reticulum] + 140 ADP [endoplasmic reticulum] + KLMA_30155_misfolding_acc [endoplasmic reticulum]. KLMA 30155 cycle accumulation sec acc kar2p complex, no gene assigned.
- H2O[endoplasmic reticulum] + GTP [endoplasmic reticulum] + KLMA_30155 [endoplasmic reticulum] → H+[endoplasmic reticulum] + GDP [endoplasmic reticulum] + phosphate [endoplasmic reticulum] + KLMA_30155_COP_coated [endoplasmic reticulum]. KLMA_30155_s_COPII_normal_ERGL1A_sec_Sec12p_Sar1p_Sec23p_Sec24p_Erv29p_Bet1p_Bos1p_complex Pre budding complex forming for soluble proteins, no gene assigned.
- KLMA_30155_COP_coated [endoplasmic reticulum] → KLMA 30155 COP coated [cytoplasm]. KLMA_30155_COPII_common_ERGLA_Sec12p_Sar1p_Sec23p_Sec24p_Erv29p COPII formation, no gene assigned.
- H2O [cytoplasm] + GTP [cytoplasm] + KLMA 30155 COP coated [cytoplasm] → H+ [cytoplasm] + phosphate [cytoplasm] + GDP [cytoplasm] + KLMA_30155[Golgi] [Golgi]. KLMA_30155_COPII_common_ERGLA_Ypt1p_Uso1p_bug1p_Bet3p_Bet5p_Trs20p_Trs23p_Trs31p_Trs33p COPII fusion, no gene assigned.
- 5 H2O[endoplasmic reticulum] + 5 ATP [endoplasmic reticulum] + KLMA_30158 [endoplasmic reticulum] → 5 H+[endoplasmic reticulum] + 5 phosphate [endoplasmic reticulum] + 5 ADP [endoplasmic reticulum] + KLMA_30158_misf [endoplasmic reticulum]. KLMA 30158 ERAD misfold sec Kar2p complex, no gene assigned.
- 50 H2O[endoplasmic reticulum] + 50 ATP [endoplasmic reticulum] + KLMA_30158_misf2 [endoplasmic reticulum] → 50 H+[endoplasmic reticulum] + 50 phosphate [endoplasmic reticulum] + 50 ADP [endoplasmic reticulum] + KLMA_30158_misfolding_acc [endoplasmic reticulum]. KLMA 30158 cycle accumulation sec acc kar2p complex, no gene assigned.
- H2O[endoplasmic reticulum] + GTP [endoplasmic reticulum] + KLMA_30158 [endoplasmic reticulum] → H+[endoplasmic reticulum] + GDP [endoplasmic reticulum] + phosphate [endoplasmic reticulum] + KLMA_30158_COP_coated [endoplasmic reticulum]. KLMA_30158_COPII_TransM_ERGL1B_sec_Sec12p_Sar1p_Sec23p_Sec24p_Bet1p_Bos1p_complex Pre budding complex forming for soluble proteins, no gene assigned.
- KLMA_30158_COP_coated [endoplasmic reticulum] → KLMA 30158 COP coated [cytoplasm]. KLMA_30158_COPII_common_ERGLA_Sec12p_Sar1p_Sec23p_Sec24p_Erv29p COPII formation, no gene assigned.
- H2O [cytoplasm] + GTP [cytoplasm] + KLMA 30158 COP coated [cytoplasm] → H+ [cytoplasm] + phosphate [cytoplasm] + GDP [cytoplasm] + KLMA_30158[Golgi] [Golgi]. KLMA_30158_COPII_common_ERGLA_Ypt1p_Uso1p_bug1p_Bet3p_Bet5p_Trs20p_Trs23p_Trs31p_Trs33p COPII fusion, no gene assigned.
- H2O[endoplasmic reticulum] + KLMA_30164_GPI_G2 [endoplasmic reticulum] → oleate [endoplasmic reticulum] + KLMA_30164_GPI_G3 [endoplasmic reticulum]. KLMA_30164_GPI_removal of the unsaturated acyl chain at the sn-2 position of diacylglycerol to form lyso-GPI_Per1p, no gene assigned.
- hexacosanoyl-CoA [endoplasmic reticulum] + KLMA_30164_GPI_G3 [endoplasmic reticulum] → H+[endoplasmic reticulum] + coenzyme A[endoplasmic reticulum] + KLMA_30164_GPI_G4 [endoplasmic reticulum]. KLMA_30164_GPI_C26 saturated acyl chain is transferred to the sn-2 position_Gup1p, no gene assigned.
- ceramide-3(C26) [endoplasmic reticulum] + KLMA_30164_GPI_G4 [endoplasmic reticulum] → 1,2-diacyl-sn-glycerol[endoplasmic reticulum] + KLMA_30164_GPI_G5 [endoplasmic reticulum]. KLMA_30164_GPI_the lipid moiety is further changed to ceramide consisting of PHS with a hydroxy-C26 fatty acid_Cwh43p_Gpi7p_Mcd4p_complex, no gene assigned.
- H2O[endoplasmic reticulum] + KLMA_30164_GPI_G5 [endoplasmic reticulum] → O-phosphoethanolamine [endoplasmic reticulum] + KLMA_30164_GPI_G6 [endoplasmic reticulum]. KLMA_30164_GPI_removes a PEtN on the second mannose_Ted1p, no gene assigned.
- 2 H2O[endoplasmic reticulum] + KLMA_30164_GPI_G6_M9_misf_G1 [endoplasmic reticulum] → 2 D-mannose [endoplasmic reticulum] + KLMA_30164_GPI_G6_M9_misf_G2 [endoplasmic reticulum]. KLMA_30164_GPI_G6_M9_ER demanosylation_s_ERAD3A_sec_Mns1p_complex, no gene assigned.
- 2 H2O[endoplasmic reticulum] + KLMA_30164_GPI_G6_M9_misf_G2 [endoplasmic reticulum] → 2 D-mannose [endoplasmic reticulum] + KLMA_30164_GPI_G6_M9_misf_G3 [endoplasmic reticulum]. KLMA_30164_GPI_G6_M9_ERNG_FL_NG_Htm1p_Pdi1P complex ER demanosylation, no gene assigned.
- H2O[endoplasmic reticulum] + KLMA_30164_GPI_G6_M9_misf_G3 [endoplasmic reticulum] → 6-O-2-O-alpha-D-mannosyl-(1-2)-{alpha-D-mannosyl-2-O-((2-aminoethyl)phosphoryl)-(1-2)-alpha-D-mannosyl-(1-6)-2-O-((2-aminoethyl)phosphoryl)-alpha-D-mannosyl-(1-4)-alpha-D-glucosaminyl}-O-inositol-P-ceramide C (C26) [endoplasmic reticulum] + KLMA_30164_GPI_G6_M9_misf_G4 [endoplasmic reticulum]. KLMA 30164 GPI G6 M9 GPImisfoldII, no gene assigned.
- 6-O-2-O-alpha-D-mannosyl-(1-2)-{alpha-D-mannosyl-2-O-((2-aminoethyl)phosphoryl)-(1-2)-alpha-D-mannosyl-(1-6)-2-O-((2-aminoethyl)phosphoryl)-alpha-D-mannosyl-(1-4)-alpha-D-glucosaminyl}-O-inositol-P-ceramide C (C26) [endoplasmic reticulum] + KLMA_60281 [endoplasmic reticulum] → H2O[endoplasmic reticulum] + KLMA_60281_GPI_G6 [endoplasmic reticulum]. KLMA_60281_GPI_GPI transfer using sugar and lipid dispatched from misfolded GPI protein_GPIR_complex, no gene assigned.
- Glucose(3)Mannose(9)GlucoseNAc(2)-PP-dolichol [endoplasmic reticulum] + KLMA_60281_GPI_G6 [endoplasmic reticulum] → dolichyl phosphate[endoplasmic reticulum] + KLMA_60281_GPI_G6_G3M9 [endoplasmic reticulum]. KLMA_60281_GPI_G6_ERNG_NG_OSTC_complex ER N-glycosylation, no gene assigned.
- H2O[endoplasmic reticulum] + KLMA_60281_GPI_G6_G3M9 [endoplasmic reticulum] → D-glucose[endoplasmic reticulum] + KLMA_60281_GPI_G6_G2M9 [endoplasmic reticulum]. KLMA_60281_GPI_G6_ERNG_FLI_NG_Cwh41p_complex ER Glycan trimming I, no gene assigned.
- H2O[endoplasmic reticulum] + KLMA_60281_GPI_G6_G2M9 [endoplasmic reticulum] → D-glucose[endoplasmic reticulum] + KLMA_60281_GPI_G6_G1M9 [endoplasmic reticulum]. KLMA_60281_GPI_G6_ERNG_FLII_NG_Rot2p_complex ER Glycan trimming II, no gene assigned.
- H2O[endoplasmic reticulum] + KLMA_60281_GPI_G6_G1M9 [endoplasmic reticulum] → D-glucose[endoplasmic reticulum] + KLMA_60281_GPI_G6_M9 [endoplasmic reticulum]. KLMA_60281_GPI_G6_ERNG_FLIII_NG_Rot2p_complex ER Glycan trimming III, no gene assigned.
- H2O[endoplasmic reticulum] + KLMA_60281_GPI_G6_M9 [endoplasmic reticulum] → D-mannose [endoplasmic reticulum] + KLMA_60281_GPI_G6_M8 [endoplasmic reticulum]. KLMA_60281_GPI_G6_ERNG_FLIV_NG_Mns1p_complex ER demanosylation I, no gene assigned.
- H2O[endoplasmic reticulum] + GTP [endoplasmic reticulum] + KLMA_60281_GPI_G6_M8 [endoplasmic reticulum] → H+[endoplasmic reticulum] + GDP [endoplasmic reticulum] + phosphate [endoplasmic reticulum] + KLMA_60281_GPI_G6_M8_GPI_G1_COP [endoplasmic reticulum]. KLMA_60281_GPI_G6_M8_COPII_GPI_ERGL1C_sec_Sec12p_Sar1p_Sec23p_Sec24p_Emp24p_Erp1p_Erp2p_Erv25p_Bos1p_Bet1p_complex Pre budding complex forming for GPI-anchored proteins, no gene assigned.
- KLMA_60281_GPI_G6_M8_GPI_G1_COP [endoplasmic reticulum] → KLMA 60281 GPI G6 M8 GPI G2 COP [cytoplasm]. KLMA_60281_GPI_G6_M8_COPII_GPI_ERGLB_Sec13p_Sec31p_Sec16p_Sed4p_Sec5p_Sec17p COPII formation, no gene assigned.
- H2O [cytoplasm] + GTP [cytoplasm] + KLMA 60281 GPI G6 M8 GPI G2 COP [cytoplasm] → H+ [cytoplasm] + phosphate [cytoplasm] + GDP [cytoplasm] + KLMA 60281 GPI G6 M8[Golgi] [Golgi]. KLMA_60281_GPI_G6_M8_COPII_GPI_ERGLB_Ypt1p_Uso1p_bug1p_Bet3p_Bet5p_Trs20p_Trs23p_Trs31p_Trs33p COPII fusion, no gene assigned.
- 10 H2O[endoplasmic reticulum] + 10 ATP [endoplasmic reticulum] + KLMA_60281_GPI_G6_M9 [endoplasmic reticulum] → 10 H+[endoplasmic reticulum] + 10 phosphate [endoplasmic reticulum] + 10 ADP [endoplasmic reticulum] + KLMA_60281_GPI_G6_M9_misf [endoplasmic reticulum]. KLMA 60281 GPI G6 M9 ERAD misfold sec Kar2p complex, no gene assigned.
- 110 H2O[endoplasmic reticulum] + 110 ATP [endoplasmic reticulum] + KLMA_30164_GPI_G6_M9_misf2 [endoplasmic reticulum] → 110 H+[endoplasmic reticulum] + 110 phosphate [endoplasmic reticulum] + 110 ADP [endoplasmic reticulum] + KLMA_30164_GPI_G6_M9_misfolding_acc [endoplasmic reticulum]. KLMA 30164 GPI G6 M9 cycle accumulation sec acc kar2p complex, no gene assigned.
- 6 H2O[endoplasmic reticulum] + KLMA_30194_G3M9 [endoplasmic reticulum] → 6 D-glucose[endoplasmic reticulum] + KLMA_30194_G2M9 [endoplasmic reticulum]. KLMA_30194_ERNG_FLI_NG_Cwh41p_complex ER Glycan trimming I, no gene assigned.
- 6 H2O[endoplasmic reticulum] + KLMA_30194_G2M9 [endoplasmic reticulum] → 6 D-glucose[endoplasmic reticulum] + KLMA_30194_G1M9 [endoplasmic reticulum]. KLMA_30194_ERNG_FLII_NG_Rot2p_complex ER Glycan trimming II, no gene assigned.
- 6 H2O[endoplasmic reticulum] + KLMA_30194_G1M9 [endoplasmic reticulum] → 6 D-glucose[endoplasmic reticulum] + KLMA_30194_M9 [endoplasmic reticulum]. KLMA_30194_ERNG_FLIII_NG_Rot2p_complex ER Glycan trimming III, no gene assigned.
- 6 H2O[endoplasmic reticulum] + KLMA_30194_M9 [endoplasmic reticulum] → 6 D-mannose [endoplasmic reticulum] + KLMA_30194_M8 [endoplasmic reticulum]. KLMA_30194_ERNG_FLIV_NG_Mns1p_complex ER demanosylation I, no gene assigned.
- H2O[endoplasmic reticulum] + GTP [endoplasmic reticulum] + KLMA_30194_M8 [endoplasmic reticulum] → H+[endoplasmic reticulum] + GDP [endoplasmic reticulum] + phosphate [endoplasmic reticulum] + KLMA_30194_M8_COP_coated [endoplasmic reticulum]. KLMA_30194_M8_COPII_TransM_ERGL1B_sec_Sec12p_Sar1p_Sec23p_Sec24p_Bet1p_Bos1p_complex Pre budding complex forming for soluble proteins, no gene assigned.
- KLMA_30194_M8_COP_coated [endoplasmic reticulum] → KLMA 30194 M8 COP coated [cytoplasm]. KLMA_30194_M8_COPII_common_ERGLA_Sec12p_Sar1p_Sec23p_Sec24p_Erv29p COPII formation, no gene assigned.
- H2O [cytoplasm] + GTP [cytoplasm] + KLMA 30194 M8 COP coated [cytoplasm] → H+ [cytoplasm] + phosphate [cytoplasm] + GDP [cytoplasm] + KLMA 30194 M8[Golgi] [Golgi]. KLMA_30194_M8_COPII_common_ERGLA_Ypt1p_Uso1p_bug1p_Bet3p_Bet5p_Trs20p_Trs23p_Trs31p_Trs33p COPII fusion, no gene assigned.
- 23 H2O[endoplasmic reticulum] + 23 ATP [endoplasmic reticulum] + KLMA_30194_M9 [endoplasmic reticulum] → 23 H+[endoplasmic reticulum] + 23 phosphate [endoplasmic reticulum] + 23 ADP [endoplasmic reticulum] + KLMA_30194_M9_misf [endoplasmic reticulum]. KLMA 30194 M9 ERAD misfold sec Kar2p complex, no gene assigned.
- 6 H2O[endoplasmic reticulum] + KLMA_30194_M9_misf_G1 [endoplasmic reticulum] → 6 D-mannose [endoplasmic reticulum] + KLMA_30194_M9_misf_G2 [endoplasmic reticulum]. KLMA_30194_M9_ER demanosylation_s_ERAD3A_sec_Mns1p_complex, no gene assigned.
- 6 H2O[endoplasmic reticulum] + KLMA_30194_M9_misf_G2 [endoplasmic reticulum] → 6 D-mannose [endoplasmic reticulum] + KLMA_30194_M9_misf_G3 [endoplasmic reticulum]. KLMA_30194_M9_ERNG_FL_NG_Htm1p_Pdi1P complex ER demanosylation, no gene assigned.
- 230 H2O[endoplasmic reticulum] + 230 ATP [endoplasmic reticulum] + KLMA_30194_M9_misf2 [endoplasmic reticulum] → 230 H+[endoplasmic reticulum] + 230 phosphate [endoplasmic reticulum] + 230 ADP [endoplasmic reticulum] + KLMA_30194_M9_misfolding_acc [endoplasmic reticulum]. KLMA 30194 M9 cycle accumulation sec acc kar2p complex, no gene assigned.
- H2O[endoplasmic reticulum] + KLMA_30204_G3M9 [endoplasmic reticulum] → D-glucose[endoplasmic reticulum] + KLMA_30204_G2M9 [endoplasmic reticulum]. KLMA_30204_ERNG_FLI_NG_Cwh41p_complex ER Glycan trimming I, no gene assigned.
- H2O[endoplasmic reticulum] + KLMA_30204_G2M9 [endoplasmic reticulum] → D-glucose[endoplasmic reticulum] + KLMA_30204_G1M9 [endoplasmic reticulum]. KLMA_30204_ERNG_FLII_NG_Rot2p_complex ER Glycan trimming II, no gene assigned.
- H2O[endoplasmic reticulum] + KLMA_30204_G1M9 [endoplasmic reticulum] → D-glucose[endoplasmic reticulum] + KLMA_30204_M9 [endoplasmic reticulum]. KLMA_30204_ERNG_FLIII_NG_Rot2p_complex ER Glycan trimming III, no gene assigned.
- H2O[endoplasmic reticulum] + KLMA_30204_M9 [endoplasmic reticulum] → D-mannose [endoplasmic reticulum] + KLMA_30204_M8 [endoplasmic reticulum]. KLMA_30204_ERNG_FLIV_NG_Mns1p_complex ER demanosylation I, no gene assigned.
- H2O[endoplasmic reticulum] + GTP [endoplasmic reticulum] + KLMA_30204_M8 [endoplasmic reticulum] → H+[endoplasmic reticulum] + GDP [endoplasmic reticulum] + phosphate [endoplasmic reticulum] + KLMA_30204_M8_COP_coated [endoplasmic reticulum]. KLMA_30204_M8_COPII_TransM_ERGL1B_sec_Sec12p_Sar1p_Sec23p_Sec24p_Bet1p_Bos1p_complex Pre budding complex forming for soluble proteins, no gene assigned.
- KLMA_30204_M8_COP_coated [endoplasmic reticulum] → KLMA 30204 M8 COP coated [cytoplasm]. KLMA_30204_M8_COPII_common_ERGLA_Sec12p_Sar1p_Sec23p_Sec24p_Erv29p COPII formation, no gene assigned.
- H2O [cytoplasm] + GTP [cytoplasm] + KLMA 30204 M8 COP coated [cytoplasm] → H+ [cytoplasm] + phosphate [cytoplasm] + GDP [cytoplasm] + KLMA 30204 M8[Golgi] [Golgi]. KLMA_30204_M8_COPII_common_ERGLA_Ypt1p_Uso1p_bug1p_Bet3p_Bet5p_Trs20p_Trs23p_Trs31p_Trs33p COPII fusion, no gene assigned.
- 13 H2O[endoplasmic reticulum] + 13 ATP [endoplasmic reticulum] + KLMA_30204_M9 [endoplasmic reticulum] → 13 H+[endoplasmic reticulum] + 13 phosphate [endoplasmic reticulum] + 13 ADP [endoplasmic reticulum] + KLMA_30204_M9_misf [endoplasmic reticulum]. KLMA 30204 M9 ERAD misfold sec Kar2p complex, no gene assigned.
- H2O[endoplasmic reticulum] + KLMA_30204_M9_misf_G1 [endoplasmic reticulum] → D-mannose [endoplasmic reticulum] + KLMA_30204_M9_misf_G2 [endoplasmic reticulum]. KLMA_30204_M9_ER demanosylation_s_ERAD3A_sec_Mns1p_complex, no gene assigned.
- H2O[endoplasmic reticulum] + KLMA_30204_M9_misf_G2 [endoplasmic reticulum] → D-mannose [endoplasmic reticulum] + KLMA_30204_M9_misf_G3 [endoplasmic reticulum]. KLMA_30204_M9_ERNG_FL_NG_Htm1p_Pdi1P complex ER demanosylation, no gene assigned.
- 130 H2O[endoplasmic reticulum] + 130 ATP [endoplasmic reticulum] + KLMA_30204_M9_misf2 [endoplasmic reticulum] → 130 H+[endoplasmic reticulum] + 130 phosphate [endoplasmic reticulum] + 130 ADP [endoplasmic reticulum] + KLMA_30204_M9_misfolding_acc [endoplasmic reticulum]. KLMA 30204 M9 cycle accumulation sec acc kar2p complex, no gene assigned.
- 3 H2O[endoplasmic reticulum] + 3 ATP [endoplasmic reticulum] + KLMA_30208 [endoplasmic reticulum] → 3 H+[endoplasmic reticulum] + 3 phosphate [endoplasmic reticulum] + 3 ADP [endoplasmic reticulum] + KLMA_30208_misf [endoplasmic reticulum]. KLMA 30208 ERAD misfold sec Kar2p complex, no gene assigned.
- 30 H2O[endoplasmic reticulum] + 30 ATP [endoplasmic reticulum] + KLMA_30208_misf2 [endoplasmic reticulum] → 30 H+[endoplasmic reticulum] + 30 phosphate [endoplasmic reticulum] + 30 ADP [endoplasmic reticulum] + KLMA_30208_misfolding_acc [endoplasmic reticulum]. KLMA 30208 cycle accumulation sec acc kar2p complex, no gene assigned.
- H2O[endoplasmic reticulum] + GTP [endoplasmic reticulum] + KLMA_30208 [endoplasmic reticulum] → H+[endoplasmic reticulum] + GDP [endoplasmic reticulum] + phosphate [endoplasmic reticulum] + KLMA_30208_COP_coated [endoplasmic reticulum]. KLMA_30208_COPII_TransM_ERGL1B_sec_Sec12p_Sar1p_Sec23p_Sec24p_Bet1p_Bos1p_complex Pre budding complex forming for soluble proteins, no gene assigned.
- KLMA_30208_COP_coated [endoplasmic reticulum] → KLMA 30208 COP coated [cytoplasm]. KLMA_30208_COPII_common_ERGLA_Sec12p_Sar1p_Sec23p_Sec24p_Erv29p COPII formation, no gene assigned.
- H2O [cytoplasm] + GTP [cytoplasm] + KLMA 30208 COP coated [cytoplasm] → H+ [cytoplasm] + phosphate [cytoplasm] + GDP [cytoplasm] + KLMA_30208[Golgi] [Golgi]. KLMA_30208_COPII_common_ERGLA_Ypt1p_Uso1p_bug1p_Bet3p_Bet5p_Trs20p_Trs23p_Trs31p_Trs33p COPII fusion, no gene assigned.
- 13 H2O[endoplasmic reticulum] + 13 ATP [endoplasmic reticulum] + KLMA_30221 [endoplasmic reticulum] → 13 H+[endoplasmic reticulum] + 13 phosphate [endoplasmic reticulum] + 13 ADP [endoplasmic reticulum] + KLMA_30221_misf [endoplasmic reticulum]. KLMA 30221 ERAD misfold sec Kar2p complex, no gene assigned.
- 130 H2O[endoplasmic reticulum] + 130 ATP [endoplasmic reticulum] + KLMA_30221_misf2 [endoplasmic reticulum] → 130 H+[endoplasmic reticulum] + 130 phosphate [endoplasmic reticulum] + 130 ADP [endoplasmic reticulum] + KLMA_30221_misfolding_acc [endoplasmic reticulum]. KLMA 30221 cycle accumulation sec acc kar2p complex, no gene assigned.
- H2O[endoplasmic reticulum] + GTP [endoplasmic reticulum] + KLMA_30221 [endoplasmic reticulum] → H+[endoplasmic reticulum] + GDP [endoplasmic reticulum] + phosphate [endoplasmic reticulum] + KLMA_30221_COP_coated [endoplasmic reticulum]. KLMA_30221_COPII_TransM_ERGL1B_sec_Sec12p_Sar1p_Sec23p_Sec24p_Bet1p_Bos1p_complex Pre budding complex forming for soluble proteins, no gene assigned.
- KLMA_30221_COP_coated [endoplasmic reticulum] → KLMA 30221 COP coated [cytoplasm]. KLMA_30221_COPII_common_ERGLA_Sec12p_Sar1p_Sec23p_Sec24p_Erv29p COPII formation, no gene assigned.
- H2O [cytoplasm] + GTP [cytoplasm] + KLMA 30221 COP coated [cytoplasm] → H+ [cytoplasm] + phosphate [cytoplasm] + GDP [cytoplasm] + KLMA_30221[Golgi] [Golgi]. KLMA_30221_COPII_common_ERGLA_Ypt1p_Uso1p_bug1p_Bet3p_Bet5p_Trs20p_Trs23p_Trs31p_Trs33p COPII fusion, no gene assigned.
- 3 H2O[endoplasmic reticulum] + KLMA_30233_G3M9 [endoplasmic reticulum] → 3 D-glucose[endoplasmic reticulum] + KLMA_30233_G2M9 [endoplasmic reticulum]. KLMA_30233_ERNG_FLI_NG_Cwh41p_complex ER Glycan trimming I, no gene assigned.
- 3 H2O[endoplasmic reticulum] + KLMA_30233_G2M9 [endoplasmic reticulum] → 3 D-glucose[endoplasmic reticulum] + KLMA_30233_G1M9 [endoplasmic reticulum]. KLMA_30233_ERNG_FLII_NG_Rot2p_complex ER Glycan trimming II, no gene assigned.
- 3 H2O[endoplasmic reticulum] + KLMA_30233_G1M9 [endoplasmic reticulum] → 3 D-glucose[endoplasmic reticulum] + KLMA_30233_M9 [endoplasmic reticulum]. KLMA_30233_ERNG_FLIII_NG_Rot2p_complex ER Glycan trimming III, no gene assigned.
- 3 H2O[endoplasmic reticulum] + KLMA_30233_M9 [endoplasmic reticulum] → 3 D-mannose [endoplasmic reticulum] + KLMA_30233_M8 [endoplasmic reticulum]. KLMA_30233_ERNG_FLIV_NG_Mns1p_complex ER demanosylation I, no gene assigned.
- H2O[endoplasmic reticulum] + GTP [endoplasmic reticulum] + KLMA_30233_M8 [endoplasmic reticulum] → H+[endoplasmic reticulum] + GDP [endoplasmic reticulum] + phosphate [endoplasmic reticulum] + KLMA_30233_M8_COP_coated [endoplasmic reticulum]. KLMA_30233_M8_COPII_TransM_ERGL1B_sec_Sec12p_Sar1p_Sec23p_Sec24p_Bet1p_Bos1p_complex Pre budding complex forming for soluble proteins, no gene assigned.
- KLMA_30233_M8_COP_coated [endoplasmic reticulum] → KLMA 30233 M8 COP coated [cytoplasm]. KLMA_30233_M8_COPII_common_ERGLA_Sec12p_Sar1p_Sec23p_Sec24p_Erv29p COPII formation, no gene assigned.
- H2O [cytoplasm] + GTP [cytoplasm] + KLMA 30233 M8 COP coated [cytoplasm] → H+ [cytoplasm] + phosphate [cytoplasm] + GDP [cytoplasm] + KLMA 30233 M8[Golgi] [Golgi]. KLMA_30233_M8_COPII_common_ERGLA_Ypt1p_Uso1p_bug1p_Bet3p_Bet5p_Trs20p_Trs23p_Trs31p_Trs33p COPII fusion, no gene assigned.
- 19 H2O[endoplasmic reticulum] + 19 ATP [endoplasmic reticulum] + KLMA_30233_M9 [endoplasmic reticulum] → 19 H+[endoplasmic reticulum] + 19 phosphate [endoplasmic reticulum] + 19 ADP [endoplasmic reticulum] + KLMA_30233_M9_misf [endoplasmic reticulum]. KLMA 30233 M9 ERAD misfold sec Kar2p complex, no gene assigned.
- 3 H2O[endoplasmic reticulum] + KLMA_30233_M9_misf_G1 [endoplasmic reticulum] → 3 D-mannose [endoplasmic reticulum] + KLMA_30233_M9_misf_G2 [endoplasmic reticulum]. KLMA_30233_M9_ER demanosylation_s_ERAD3A_sec_Mns1p_complex, no gene assigned.
- 3 H2O[endoplasmic reticulum] + KLMA_30233_M9_misf_G2 [endoplasmic reticulum] → 3 D-mannose [endoplasmic reticulum] + KLMA_30233_M9_misf_G3 [endoplasmic reticulum]. KLMA_30233_M9_ERNG_FL_NG_Htm1p_Pdi1P complex ER demanosylation, no gene assigned.
- 190 H2O[endoplasmic reticulum] + 190 ATP [endoplasmic reticulum] + KLMA_30233_M9_misf2 [endoplasmic reticulum] → 190 H+[endoplasmic reticulum] + 190 phosphate [endoplasmic reticulum] + 190 ADP [endoplasmic reticulum] + KLMA_30233_M9_misfolding_acc [endoplasmic reticulum]. KLMA 30233 M9 cycle accumulation sec acc kar2p complex, no gene assigned.
- H2O[endoplasmic reticulum] + KLMA_30234_GPI_G2 [endoplasmic reticulum] → oleate [endoplasmic reticulum] + KLMA_30234_GPI_G3 [endoplasmic reticulum]. KLMA_30234_GPI_removal of the unsaturated acyl chain at the sn-2 position of diacylglycerol to form lyso-GPI_Per1p, no gene assigned.
- hexacosanoyl-CoA [endoplasmic reticulum] + KLMA_30234_GPI_G3 [endoplasmic reticulum] → H+[endoplasmic reticulum] + coenzyme A[endoplasmic reticulum] + KLMA_30234_GPI_G4 [endoplasmic reticulum]. KLMA_30234_GPI_C26 saturated acyl chain is transferred to the sn-2 position_Gup1p, no gene assigned.
- ceramide-3(C26) [endoplasmic reticulum] + KLMA_30234_GPI_G4 [endoplasmic reticulum] → 1,2-diacyl-sn-glycerol[endoplasmic reticulum] + KLMA_30234_GPI_G5 [endoplasmic reticulum]. KLMA_30234_GPI_the lipid moiety is further changed to ceramide consisting of PHS with a hydroxy-C26 fatty acid_Cwh43p_Gpi7p_Mcd4p_complex, no gene assigned.
- H2O[endoplasmic reticulum] + KLMA_30234_GPI_G5 [endoplasmic reticulum] → O-phosphoethanolamine [endoplasmic reticulum] + KLMA_30234_GPI_G6 [endoplasmic reticulum]. KLMA_30234_GPI_removes a PEtN on the second mannose_Ted1p, no gene assigned.
- H2O[endoplasmic reticulum] + KLMA_30234_GPI_G6_M9_misf_G1 [endoplasmic reticulum] → D-mannose [endoplasmic reticulum] + KLMA_30234_GPI_G6_M9_misf_G2 [endoplasmic reticulum]. KLMA_30234_GPI_G6_M9_ER demanosylation_s_ERAD3A_sec_Mns1p_complex, no gene assigned.
- H2O[endoplasmic reticulum] + KLMA_30234_GPI_G6_M9_misf_G2 [endoplasmic reticulum] → D-mannose [endoplasmic reticulum] + KLMA_30234_GPI_G6_M9_misf_G3 [endoplasmic reticulum]. KLMA_30234_GPI_G6_M9_ERNG_FL_NG_Htm1p_Pdi1P complex ER demanosylation, no gene assigned.
- H2O[endoplasmic reticulum] + KLMA_30234_GPI_G6_M9_misf_G3 [endoplasmic reticulum] → 6-O-2-O-alpha-D-mannosyl-(1-2)-{alpha-D-mannosyl-2-O-((2-aminoethyl)phosphoryl)-(1-2)-alpha-D-mannosyl-(1-6)-2-O-((2-aminoethyl)phosphoryl)-alpha-D-mannosyl-(1-4)-alpha-D-glucosaminyl}-O-inositol-P-ceramide C (C26) [endoplasmic reticulum] + KLMA_30234_GPI_G6_M9_misf_G4 [endoplasmic reticulum]. KLMA 30234 GPI G6 M9 GPImisfoldII, no gene assigned.
- 6-O-2-O-alpha-D-mannosyl-(1-2)-{alpha-D-mannosyl-2-O-((2-aminoethyl)phosphoryl)-(1-2)-alpha-D-mannosyl-(1-6)-2-O-((2-aminoethyl)phosphoryl)-alpha-D-mannosyl-(1-4)-alpha-D-glucosaminyl}-O-inositol-P-ceramide C (C26) [endoplasmic reticulum] + KLMA_60419 [endoplasmic reticulum] → H2O[endoplasmic reticulum] + KLMA_60419_GPI_G6 [endoplasmic reticulum]. KLMA_60419_GPI_GPI transfer using sugar and lipid dispatched from misfolded GPI protein_GPIR_complex, no gene assigned.
- dolichyl D-mannosyl phosphate [endoplasmic reticulum] + KLMA_60419_GPI_G6 [endoplasmic reticulum] → dolichyl phosphate[endoplasmic reticulum] + KLMA_60419_GPI_G6_OG_M1 [endoplasmic reticulum]. KLMA_60419_GPI_G6_OG_EROG_Pmt2p_Pmt5p_Pmt1p_Pmt6p_Pmt4p_Pmt3p_complex ER O-glycosylation, no gene assigned.
- 9 Glucose(3)Mannose(9)GlucoseNAc(2)-PP-dolichol [endoplasmic reticulum] + KLMA_60419_GPI_G6_OG_M1 [endoplasmic reticulum] → 9 dolichyl phosphate[endoplasmic reticulum] + KLMA_60419_GPI_G6_OG_M1_G3M9 [endoplasmic reticulum]. KLMA_60419_GPI_G6_OG_M1_ERNG_NG_OSTC_complex ER N-glycosylation, no gene assigned.
- 9 H2O[endoplasmic reticulum] + KLMA_60419_GPI_G6_OG_M1_G3M9 [endoplasmic reticulum] → 9 D-glucose[endoplasmic reticulum] + KLMA_60419_GPI_G6_OG_M1_G2M9 [endoplasmic reticulum]. KLMA_60419_GPI_G6_OG_M1_ERNG_FLI_NG_Cwh41p_complex ER Glycan trimming I, no gene assigned.
- 9 H2O[endoplasmic reticulum] + KLMA_60419_GPI_G6_OG_M1_G2M9 [endoplasmic reticulum] → 9 D-glucose[endoplasmic reticulum] + KLMA_60419_GPI_G6_OG_M1_G1M9 [endoplasmic reticulum]. KLMA_60419_GPI_G6_OG_M1_ERNG_FLII_NG_Rot2p_complex ER Glycan trimming II, no gene assigned.
- 9 H2O[endoplasmic reticulum] + KLMA_60419_GPI_G6_OG_M1_G1M9 [endoplasmic reticulum] → 9 D-glucose[endoplasmic reticulum] + KLMA_60419_GPI_G6_OG_M1_M9 [endoplasmic reticulum]. KLMA_60419_GPI_G6_OG_M1_ERNG_FLIII_NG_Rot2p_complex ER Glycan trimming III, no gene assigned.
- 9 H2O[endoplasmic reticulum] + KLMA_60419_GPI_G6_OG_M1_M9 [endoplasmic reticulum] → 9 D-mannose [endoplasmic reticulum] + KLMA_60419_GPI_G6_OG_M1_M8 [endoplasmic reticulum]. KLMA_60419_GPI_G6_OG_M1_ERNG_FLIV_NG_Mns1p_complex ER demanosylation I, no gene assigned.
- H2O[endoplasmic reticulum] + GTP [endoplasmic reticulum] + KLMA_60419_GPI_G6_OG_M1_M8 [endoplasmic reticulum] → H+[endoplasmic reticulum] + GDP [endoplasmic reticulum] + phosphate [endoplasmic reticulum] + KLMA_60419_GPI_G6_OG_M1_M8_GPI_G1_COP [endoplasmic reticulum]. KLMA_60419_GPI_G6_OG_M1_M8_COPII_GPI_ERGL1C_sec_Sec12p_Sar1p_Sec23p_Sec24p_Emp24p_Erp1p_Erp2p_Erv25p_Bos1p_Bet1p_complex Pre budding complex forming for GPI-anchored proteins, no gene assigned.
- KLMA_60419_GPI_G6_OG_M1_M8_GPI_G1_COP [endoplasmic reticulum] → KLMA 60419 GPI G6 OG M1 M8 GPI G2 COP [cytoplasm]. KLMA_60419_GPI_G6_OG_M1_M8_COPII_GPI_ERGLB_Sec13p_Sec31p_Sec16p_Sed4p_Sec5p_Sec17p COPII formation, no gene assigned.
- H2O [cytoplasm] + GTP [cytoplasm] + KLMA 60419 GPI G6 OG M1 M8 GPI G2 COP [cytoplasm] → H+ [cytoplasm] + phosphate [cytoplasm] + GDP [cytoplasm] + KLMA 60419 GPI G6 OG M1 M8[Golgi] [Golgi]. KLMA_60419_GPI_G6_OG_M1_M8_COPII_GPI_ERGLB_Ypt1p_Uso1p_bug1p_Bet3p_Bet5p_Trs20p_Trs23p_Trs31p_Trs33p COPII fusion, no gene assigned.
- 13 H2O[endoplasmic reticulum] + 13 ATP [endoplasmic reticulum] + KLMA_60419_GPI_G6_OG_M1_M9 [endoplasmic reticulum] → 13 H+[endoplasmic reticulum] + 13 phosphate [endoplasmic reticulum] + 13 ADP [endoplasmic reticulum] + KLMA_60419_GPI_G6_OG_M1_M9_misf [endoplasmic reticulum]. KLMA 60419 GPI G6 OG M1 M9 ERAD misfold sec Kar2p complex, no gene assigned.
- 110 H2O[endoplasmic reticulum] + 110 ATP [endoplasmic reticulum] + KLMA_30234_GPI_G6_M9_misf2 [endoplasmic reticulum] → 110 H+[endoplasmic reticulum] + 110 phosphate [endoplasmic reticulum] + 110 ADP [endoplasmic reticulum] + KLMA_30234_GPI_G6_M9_misfolding_acc [endoplasmic reticulum]. KLMA 30234 GPI G6 M9 cycle accumulation sec acc kar2p complex, no gene assigned.
- 3 H2O[endoplasmic reticulum] + KLMA_30247_OG_M1_G3M9 [endoplasmic reticulum] → 3 D-glucose[endoplasmic reticulum] + KLMA_30247_OG_M1_G2M9 [endoplasmic reticulum]. KLMA_30247_OG_M1_ERNG_FLI_NG_Cwh41p_complex ER Glycan trimming I, no gene assigned.
- 3 H2O[endoplasmic reticulum] + KLMA_30247_OG_M1_G2M9 [endoplasmic reticulum] → 3 D-glucose[endoplasmic reticulum] + KLMA_30247_OG_M1_G1M9 [endoplasmic reticulum]. KLMA_30247_OG_M1_ERNG_FLII_NG_Rot2p_complex ER Glycan trimming II, no gene assigned.
- 3 H2O[endoplasmic reticulum] + KLMA_30247_OG_M1_G1M9 [endoplasmic reticulum] → 3 D-glucose[endoplasmic reticulum] + KLMA_30247_OG_M1_M9 [endoplasmic reticulum]. KLMA_30247_OG_M1_ERNG_FLIII_NG_Rot2p_complex ER Glycan trimming III, no gene assigned.